Methionine Metabolism in Ruminococcus flavefaciens
Subsystem of Ruminococcus flavefaciens FD-1 (cgj-tang/MAMBO_MCMC_run), a genome-scale metabolic model of Ruminococcus flavefaciens. It holds 8 reactions and 10 genes.
The model file names no subsystems; reactions are grouped by the subsystem or pathway that their identifiers have in BiGG, VMH, KEGG or MetaCyc, so a group may be only a fragment of its pathway.

1. homoserine O-trans-acetylase, EC 2.3.1.31
   Acetyl-CoA + L-homoserine <-> O-Acetyl-L-homoserine + Coenzyme A  (cytosol)
   Genes: g.2724.peg.2629

2. O-acetylhomoserine (thiol)-lyase, EC 2.5.1.49
   O-Acetyl-L-homoserine + Hydrogen sulfide -> acetate + proton + L-homocysteine  (cytosol)
   Genes: 641112.4.peg.1515 or 641112.4.peg.359

3. cystathionine beta-synthase, EC 4.2.1.22
   L-homocysteine + L-serine -> L-cystathionine + Water  (cytosol)
   Genes: 641112.4.peg.97

4. cystathionine g-lyase, EC 4.4.1.1
   L-cystathionine + Water -> 2-Oxobutanoate + L-cysteine + Ammonium  (cytosol)
   Genes: g.2724.peg.3385

5. homoserine O-succinyltransferase, EC 2.3.1.46
   L-homoserine + Succinyl-CoA -> Coenzyme A + O-Succinyl-L-homoserine  (cytosol)
   Genes: 641112.4.peg.2301

6. O-succinylhomoserine lyase (H2S), irreversible, EC 4.2.99.9
   Hydrogen sulfide + O-Succinyl-L-homoserine -> proton + L-homocysteine + Succinate  (cytosol)
   Genes: g.2724.peg.2200 or g.2724.peg.211

7. methionine adenosyltransferase, EC 1.1.1.40
   ATP + Water + L-methionine -> S-Adenosyl-L-methionine + hydrogenphosphate + Diphosphate  (cytosol)
   Genes: g.2724.peg.1583

8. S-ribosylhomocysteine cleavage enzyme, EC 4.4.1.21
   S-Ribosyl-L-homocysteine -> 4,5-dihydroxy-2,3-pentanedione + L-homocysteine  (cytosol)
   Genes: g.2724.peg.3790